A KEGG organism pathway
Organism: Burkholderia thailandensis USAMRU Malaysia #20 (Prokaryotes > Bacteria > Betaproteobacteria > Burkholderia)
Projected from a reference pathway through KEGG orthologs, so not all of it need apply to this organism.
Only part of this genome's gene assignments is listed here.

[Interactions and regulation (reference wiring, genes placed by orthology)]
BTRA_4163 [rhlI]/BTRA_4404 [rhlI] is linked to BTRA_4000 [solR]/BTRA_4165 [solR] via N-Octanoyl-L-homoserine lactone.
BTRA_4000 [solR]/BTRA_4165 [solR] induces expression of BTRA_4163 [rhlI]/BTRA_4404 [rhlI], BTRA_3584 [cciI] and BTRA_3585 [cciR].
BTRA_4000 [solR]/BTRA_4165 [solR] acts indirectly on BTRA_3597 [zmpA] and BTRA_3833 [zmpB].
BTRA_3584 [cciI] is linked to BTRA_3585 [cciR] via N-Hexanoyl-L-homoserine lactone.
BTRA_3585 [cciR] represses expression of BTRA_4163 [rhlI]/BTRA_4404 [rhlI], BTRA_3584 [cciI] and BTRA_3585 [cciR].
BTRA_3585 [cciR] acts indirectly on BTRA_3597 [zmpA] and BTRA_3833 [zmpB].
BTRA_3269 [crp] induces expression of BTRA_3325 [zur].
BTRA_4000 [solR]/BTRA_4165 [solR] induces expression of BTRA_2877 [qsmR].
BTRA_2877 [qsmR] induces expression of flhC and BTRA_1263 [flhD]/BTRA_686 [flhD].

[Genes]
BTRA_1679: phospholipase C, phosphocholine-specific [K01114; EC 3.1.4.3]
BTRA_262: phospholipase C, phosphocholine-specific [K01114; EC 3.1.4.3]
BTRA_4043: phosphoesterase family protein [K01114; EC 3.1.4.3]
BTRA_4523: phosphoesterase family protein [K01114; EC 3.1.4.3]
BTRA_5133: phospholipase C, phosphocholine-specific [K01114; EC 3.1.4.3]
ribA (BTRA_4162): GTP cyclohydrolase II [K01497; EC 3.5.4.25]
BTRA_4347: GTP cyclohydrolase II family protein [K01497; EC 3.5.4.25]
BTRA_1195: 3-deoxy-7-phosphoheptulonate synthase [K01626; EC 2.5.1.54]
BTRA_4505: 3-deoxy-7-phosphoheptulonate synthase [K01626; EC 2.5.1.54]
trpE (BTRA_989): anthranilate synthase component I [K01657; EC 4.1.3.27]
BTRA_988: glutamine amidotransferase of anthranilate synthase\/aminodeoxychorismate synthase family protein [K01658; EC 4.1.3.27]
BTRA_1009: AMP-binding enzyme family protein [K01897; EC 6.2.1.3]
fadD (BTRA_2485): long-chain-fatty-acid--CoA ligase [K01897; EC 6.2.1.3]
BTRA_3289: AMP-binding enzyme family protein [K01897; EC 6.2.1.3]
BTRA_3885: AMP-binding enzyme family protein [K01897; EC 6.2.1.3]
BTRA_5341: AMP-binding enzyme family protein [K01897; EC 6.2.1.3]
BTRA_497: ABC transporter family protein [K01995]
BTRA_557: ABC transporter family protein [K01995]
BTRA_3846: branched-chain amino acid transport system / permease component family protein [K01997]
BTRA_3847: branched-chain amino acid transport system / permease component family protein [K01998]
BTRA_4132: receptor ligand binding region family protein [K01999]
BTRA_494: periplasmic binding domain protein [K01999]
BTRA_587: receptor ligand binding region family protein [K01999]
BTRA_4229: peptide/nickel transport system ATP-binding protein [K02031]
BTRA_4228: peptide/nickel transport system ATP-binding protein [K02032]
BTRA_4231: peptide/nickel transport system permease protein [K02033]
BTRA_4230: peptide/nickel transport system permease protein [K02034]
BTRA_4232: bacterial extracellular solute-binding s, 5 Middle family protein [K02035]
BTRA_5698: putative spermidine/putrescine transport system permease protein [K02054]
BTRA_5697: bacterial extracellular solute-binding family protein [K02055]
flhC (BTRA_687): flagellar transcriptional regulator FlhC [K02402]
BTRA_1263: flagellar transcriptional activator family protein [K02403]
BTRA_686: flagellar transcriptional activator family protein [K02403]
secA (BTRA_1031): preprotein translocase, SecA subunit [K03070; EC 7.4.2.8]
secB (BTRA_161): preprotein translocase subunit SecB [K03071]
secE (BTRA_802): preprotein translocase subunit SecE [K03073]
secG (BTRA_2944): preprotein translocase subunit SecG [K03075]
secY (BTRA_836): preprotein translocase subunit SecY [K03076]
ffh (BTRA_1054): signal recognition particle protein [K03106; EC 3.6.5.4]
ftsY (BTRA_112): fused signal recognition particle receptor [K03110]
yajC (BTRA_1177): preprotein translocase subunit YajC [K03210]
yidC (BTRA_464): YidC/Oxa1 family membrane protein insertase [K03217]
hfq (BTRA_2197): host factor-I protein [K03666]
hfq (BTRA_2488): host factor-I protein [K03666]
kdpE (BTRA_2979): KDP operon transcriptional regulatory protein kdpE [K07667]
BTRA_3850: LasA protease [K08642; EC 3.4.24.-]
BTRA_3325: Fur family transcriptional regulator, zinc uptake regulator [K09823]
BTRA_4891: oligopeptide transport system ATP-binding protein [K10823]
BTRA_3269: cyclic nucleotide-binding domain protein [K10914]
ribD (BTRA_1441): riboflavin biosynthesis protein RibD [K11752; EC 3.5.4.26, 1.1.1.193]
ribD (BTRA_4351): riboflavin biosynthesis protein RibD [K11752; EC 3.5.4.26, 1.1.1.193]
BTRA_4550: rhamnosyltransferase [K12990; EC 2.4.1.-]
BTRA_4163: autoinducer synthetase family protein [K13061; EC 2.3.1.184]
BTRA_4404: autoinducer synthetase family protein [K13061; EC 2.3.1.184]
BTRA_4256: subtilase family protein [K14645; EC 3.4.21.-]
oppA (BTRA_4895): oligopeptide transport system substrate-binding protein [K15580]
oppB (BTRA_4894): oligopeptide transport system permease protein [K15581]
BTRA_4893: oligopeptide transport system permease protein [K15582]
BTRA_4892: oligopeptide transport system ATP-binding protein [K15583]
BTRA_4553: rhamnosyltransferase subunit A [K18100; EC 2.4.1.-]
BTRA_2401: efflux transporter, outer membrane factor (OMF) lipo, NodT family protein [K18139]
BTRA_4344: membrane fusion protein, multidrug efflux system [K18306]
BTRA_4345: multidrug efflux pump [K18307]
BTRA_4000: bacterial regulatory s, luxR family protein [K19666]
BTRA_4165: sigma-70, region 4 family protein [K19666]
BTRA_3585: LuxR family transcriptional regulator, quorum-sensing system regulator CciR [K19731]
BTRA_3584: autoinducer synthetase family protein [K20250; EC 2.3.1.184]
BTRA_4604: metallo-beta-lactamase superfamily protein [K20257; EC 3.1.2.32]
BTRA_3597: zinc metalloprotease ZmpA [K20273]
BTRA_3833: zinc metalloprotease ZmpB [K20274]
BTRA_2877: IclR family transcriptional regulator, positive regulator for flagellar biogenesis [K20329]
BTRA_4348: WD domain, G-beta repeat family protein [K20332]
BTRA_4350: toxoflavin biosynthesis protein ToxD [K20333]

The pathway described above: Quorum sensing - Burkholderia thailandensis USAMRU Malaysia #20
KEGG pathway bthm02024
Class: Cellular Processes > Cellular community - prokaryotes
